One subsystem of metaCyc (sthiele/pyasp), a genome-scale metabolic model of an organism or community that the file does not name: 4 reactions.
The model file names no subsystems; reactions are grouped by the subsystem or pathway that their identifiers have in BiGG, VMH, KEGG or MetaCyc, so a group may be only a fragment of its pathway.

reaction | equation | compartment | EC | gene rule | PMID
ATP:deoxyadenosine 5'-phosphotransferase | deoxyadenosine: C10H13N5O3 + ATP: C10H13N5O13P3 <-> 2 H+: H + dAMP: C10H12N5O6P + ADP: C10H12N5O10P2 | CCO-CYTOSOL | - | - | -
ATP:deoxyguanosine 5'-phosphotransferase | deoxyguanosine: C10H13N5O4 + ATP: C10H13N5O13P3 <-> 2 H+: H + dGMP: C10H12N5O7P + ADP: C10H12N5O10P2 | CCO-CYTOSOL | - | - | -
ATP:AMP phosphotransferase | dAMP: C10H12N5O6P + ATP: C10H13N5O13P3 <-> H+: H + 2'-deoxyadenosine-5'-diphosphate: C10H12N5O9P2 + ADP: C10H12N5O10P2 | CCO-CYTOSOL | - | - | -
ATP:(d)GMP phosphotransferase | ATP: C10H13N5O13P3 + dGMP: C10H12N5O7P <-> H+: H + ADP: C10H12N5O10P2 + 2'-deoxyguanosine-5'-diphosphate: C10H12N5O10P2 | CCO-CYTOSOL | - | - | -

Subsystem: purine deoxyribonucleosides salvage